One subsystem of AGORA2 Salmonella enterica subsp enterica serovar Typhi str Ty21a, a genome-scale metabolic model of Salmonella enterica subsp enterica serovar Typhi str Ty21a, version 2.01: 13 reactions and 24 genes.

1. Alanyl Aminopeptidase (Cys-Gly), EC 3.4.11.1, 3.4.11.2, 3.4.11.23, 3.4.13.-, 3.4.13.18
   L-cysteinylglycine + H2O → L-cysteine + Glycine  (cytosol)
   Genes: (TY21A_RS01085 or WP_001018214.1) or TY21A_RS22990 or TY21A_RS09525 or TY21A_RS12910 or TY21A_RS10430 or (TY21A_RS01615 or WP_000133543.1) or (TY21A_RS23240 or TY21A_RS10430)
   Rhea 28786; KEGG R00899; MetaNetX MNXR95828

2. Gamma-Glutamylcysteine Synthetase, EC 6.3.2.2
   ATP + L-cysteine + L-glutamate → ADP + gamma-L-Glutamyl-L-cysteine + H+ + phosphate  (cytosol)
   Genes: TY21A_RS13840 or WP_001196921.1 or WP_000611827.1
   Rhea 13288; KEGG R00894; MetaNetX MNXR100074

3. Glutathione Synthetase, EC 6.3.2.3
   ATP + gamma-L-Glutamyl-L-cysteine + Glycine → ADP + Reduced glutathione + H+ + phosphate  (cytosol)
   Genes: TY21A_RS15290 or WP_000593242.1
   Rhea 13560; KEGG R00497; MetaNetX MNXR100450

4. Glutathione: 15-HPETE oxidoreductase
   15(S)-HPETE(1-) + 2 Reduced glutathione ⇌ Oxidized glutathione + H2O + (15S)-15-Hydroxy-5,8,11-cis-13-trans-eicosatetraenoate  (cytosol)
   Genes: WP_001181565.1 or TY21A_RS06265

5. glutathione disulfide reductase, EC 1.8.1.7
   2 Reduced glutathione + NADP+ ⇌ Oxidized glutathione + H+ + NADPH  (cytosol)
   Genes: TY21A_RS19965
   MetaNetX MNXR2826

6. Glutathione Peroxidase, EC 1.11.1.9
   2 Reduced glutathione + Hydrogen peroxide → Oxidized glutathione + 2 H2O  (cytosol)
   Genes: (WP_001181565.1 or TY21A_RS06265) or (TY21A_RS06265 or WP_001181565.1)
   MetaNetX MNXR2828

7. Glutathione:poly(4-glutamyl-cysteinyl)glycine 4-glutamylcysteinyltransferase
   (gamma-Glutamylcysteine)n-glycine + Reduced glutathione ⇌ [Glu(-Cys)]n+1-Gly + Glycine  (cytosol)
   Genes: WP_015606278.1

8. (5-L-Glutamyl)-L-Amino-Acid 5-Glutamyltransferase (Cyclizing), EC 2.3.2.4
   gamma-L-Glutamyl-L-cysteine → 5-oxoprolinate + L-cysteine  (cytosol)
   Genes: WP_001219167.1
   KEGG R02743; MetaNetX MNXR105350

9. 5-Oxoproline Amidohydrolase (ATP-Hydrolysing) (Ir), EC 3.5.2.9
   5-oxoprolinate + ATP + 2 H2O → ADP + L-glutamate + H+ + phosphate  (cytosol)
   Genes: WP_000105550.1 or TY21A_RS15245
   MetaNetX MNXR33124

10. (5-Glutamyl)-peptide:amino-acid 5-glutamyltransferase, EC 2.3.2.2
   L-3-Cyanoalanine + L-glutamate + H+ ⇌ gamma-Glutamyl-beta-cyanoalanine + H2O  (cytosol)
   Genes: TY21A_RS20230
   MetaNetX MNXR74185

11. (5-Glutamyl)-peptide:amino-acid 5-glutamyltransferase, EC 2.3.2.2
   L-3-Cyanoalanine + L-glutamate + 2 H+ → gamma-Glutamyl-3-aminopropiononitrile + CO2 + H2O  (cytosol)
   Genes: TY21A_RS20230
   MetaNetX MNXR79647

12. Gamma-glutamyltransferase, EC 2.3.2.2
   L-cysteinylglycine + L-glutamate → Reduced glutathione + H2O  (cytosol)
   Genes: TY21A_RS20230
   MetaNetX MNXR31648

13. trypanothione:hydroperoxide oxidoreductase
   N1,N8-Bis(glutathionyl)spermidine + Hydroperoxide ⇌ H2O + ROH + Trypanothione disulfide  (cytosol)
   Genes: WP_000152297.1 or WP_001068686.1

Subsystem: Glutathione metabolism